Lactobacillus rhamnosus strain Pen (Tjmoutinho/Lactobacillus), a genome-scale metabolic model of Lacticaseibacillus rhamnosus: subsystems with one or two reactions
The model file names no subsystems; reactions are grouped by the subsystem or pathway that their identifiers have in BiGG, VMH, KEGG or MetaCyc, so a group may be only a fragment of its pathway.

Limonene and pinene degradation
- H2O + NAD + trans-2-Methyl-5-isopropylhexa-2,5-dienal <-> NADH + 2 H+ + trans-2-Methyl-5-isopropylhexa-2,5-dienoic acid in the cytosol. trans-2-Methyl-5-isopropylhexa-2,5-dienal dehydrogenase (EC 1.2.1.-), encoded by 47715_._277_._peg_._64.
- H2O + NAD + cis-2-Methyl-5-isopropylhexa-2,5-dienal <-> NADH + 2 H+ + cis-2-Methyl-5-isopropylhexa-2,5-dienoic acid in the cytosol. cis-2-Methyl-5-isopropylhexa-2,5-dienal dehydrogenase (EC 1.2.1.-), encoded by 47715_._277_._peg_._64.

S-adenosyl-L-methionine cycle I
- S-Ribosylhomocysteine -> Homocysteine + 4-5-dihydroxy-2-3-pentanedione in the cytosol. S-ribosylhomocysteine lyase (EC 4.4.1.21), encoded by 47715_._277_._peg_._2413.

superpathway of purines degradation in plants
- H2O + H+ + Guanosine <-> NH3 + Xanthosine in the cytosol. Guanosine aminohydrolase (EC 3.5.4.15), encoded by 47715_._277_._peg_._1701.

glycerol-3-phosphate to cytochrome bo oxidase electron transfer
- Glycerol-3-phosphate + Ubiquinone-8 -> Glycerone-phosphate + Ubiquinol-8 in the cytosol. sn-glycerol 3-phosphate:ubiquinone-8 oxidoreductase (EC 1.1.5.3, 1.1.99.5), encoded by 47715_._277_._peg_._2524.
- Glycerol-3-phosphate + 2-Demethylmenaquinone 8 -> Glycerone-phosphate + 2-Demethylmenaquinol 8 in the cytosol. anaerobic glycerol-3-phosphate dehydrogenase (EC 1.1.5.3, 1.1.99.5), encoded by 47715_._277_._peg_._2524.

superpathway of (Kdo)2-lipid A biosynthesis
- D-Arabinose5-phosphate <-> D-Ribulose5-phosphate in the cytosol. D-arabinose-5-phosphate aldose-ketose-isomerase (EC 5.3.1.13), encoded by 47715_._277_._peg_._402.

(aminomethyl)phosphonate degradation
- H2O + PPi -> 2 Phosphate + H+ in the cytosol. diphosphate phosphohydrolase (EC 3.6.1.1), encoded by 47715_._277_._peg_._1715.

beta-Alanine metabolism
- H2O + N-Acetyl-beta-alanine <-> Acetate + beta-Alanine in the cytosol. N-Acetyl-beta-alanine amidohydrolase (EC 3.5.1.21), encoded by 47715_._277_._peg_._1302 or 47715_._277_._peg_._2798.
- beta-Alanyl-CoA <-> NH3 + Acrylyl-CoA in the cytosol. beta-alanyl-CoA ammonia-lyase (acryloyl-CoA-forming) (EC 4.3.1.6), encoded by 47715_._277_._peg_._283.

Phosphonate and phosphinate metabolism
- CTP + Ciliatine <-> PPi + H+ + CMPciliatine in the cytosol. CTP:ethanolamine-phosphate cytidylyltransferase (EC 2.7.7.14), encoded by 47715_._277_._peg_._1438.

2-deoxy-D-glucose 6-phosphate degradation
- NAD + 2-Deoxy-D-gluconate <-> NADH + H+ + 3-Dehydro-2-deoxy-D-gluconate in the cytosol. 2-deoxy-D-gluconate 3-dehydrogenase (EC 1.1.1.125), encoded by 47715_._277_._peg_._401.

pyruvate fermentation to opines
- H2O + NAD + beta-Alanopine <-> NADH + Pyruvate + H+ + beta-Alanine in the cytosol. N-(D-1-carboxyethyl)-beta-alanine:NAD+ oxidoreductase (beta-alanine-forming) (EC 1.5.1.26), encoded by 47715_._277_._peg_._1743.

Fatty Acid Degradation
- 2 Acetyl-CoA <-> CoA + Acetoacetyl-CoA in the cytosol. Acetyl-CoA:acetyl-CoA C-acetyltransferase (EC 2.3.1.9), encoded by 47715_._277_._peg_._1328 or 47715_._277_._peg_._1328.
- NAD + 1-Alcohol <-> NADH + H+ + RCHO in the cytosol. primary_alcohol:NAD+ oxidoreductase (EC 1.1.1.1, 1.1.1.71), encoded by 47715_._277_._peg_._2406 or 47715_._277_._peg_._418.

Steroid biosynthesis
- S-Adenosyl-L-methionine + Cycloartenol <-> S-Adenosyl-homocysteine + H+ + 24-Methylenecycloartanol in the cytosol. rxn07312 (EC 2.1.1.41), encoded by 47715_._277_._peg_._1744.
- S-Adenosyl-L-methionine + Zymosterol <-> S-Adenosyl-homocysteine + H+ + Fecosterol in the cytosol. S-Adenosyl-L-methionine:zymosterol C-methyltransferase (EC 2.1.1.41), encoded by 47715_._277_._peg_._1744.

fructan biosynthesis
- 2 Sucrose <-> D-Glucose + 1F-beta-D-Fructosylsucrose in the cytosol. sucrose:sucrose 1'-beta-D-fructosyltransferase (EC 2.4.1.99), encoded by 47715_._277_._peg_._1305 or 47715_._277_._peg_._336.

glycerol degradation I
- Glycerol [cytosol] <-> Glycerol [extracellular]. glycerol transport in/out via diffusion reversible, encoded by 47715_._277_._peg_._2377 or 47715_._277_._peg_._2525.

citrate lyase activation
- ATP + Dephospho-CoA <-> Adenine + 2'-(5''-triphosphoribosyl)-3'-dephospho-CoA in the cytosol. ATP:3'-dephospho-CoA 5-triphosphoribosyltransferase (EC 2.4.2.52, 2.7.8.25), encoded by 47715_._277_._peg_._1981.

Clavulanic acid biosynthesis
- L-Arginine + Glyceraldehyde3-phosphate <-> Phosphate + H+ + L-N2-(2-Carboxyethyl)arginine in the cytosol. rxn03762 (EC 2.5.1.66), encoded by 47715_._277_._peg_._560.

Aminobenzoate degradation
- H2O + Benzamide -> NH3 + Benzoate in the cytosol. Acylamide aminohydrolase (EC 3.5.1.4), encoded by 47715_._277_._peg_._190.

Synthesis and degradation of ketone bodies
- H2O + Acetyl-CoA + Acetoacetyl-CoA -> CoA + H+ + HMG-CoA in the cytosol. acetyl-CoA:acetoacetyl-CoA C-acetyltransferase (thioester-hydrolysing, carboxymethyl-forming) (EC 2.3.3.10, 4.1.3.5), encoded by 47715_._277_._peg_._1330.

Arachidonic acid metabolism
- 2 GSH + 15(S)-HPETE <-> H2O + Oxidized glutathione + 15(S)-HETE in the cytosol. Glutathione: 15-HPETE oxidoreductase (EC 1.11.1.9), encoded by 47715_._277_._peg_._2260.
- 2 GSH + 5(S)-HPETE <-> H2O + Oxidized glutathione + 5-HETE in the cytosol. Glutathione: 5-HPETE oxidoreductase (EC 1.11.1.9), encoded by 47715_._277_._peg_._2260.

Ether lipid metabolism
- CMP + 2 H+ + Plasmenylethanolamine <-> CDPethanolamine + 1-Alkenyl-2-acylglycerol in the cytosol. rxn07261 (EC 2.7.8.1), encoded by 47715_._277_._peg_._1863.
- CDPethanolamine + 1-Alkyl-2-acylglycerol <-> CMP + 2 H+ + 1-Alkyl-2-acylglycerophosphoethanolamine in the cytosol. CDPethanolamine:1-alkyl-2-acylglycerol ethanolaminephosphotransferase (EC 2.7.8.1), encoded by 47715_._277_._peg_._1863.

Lipoic acid metabolism
- ATP + Lipoate <-> PPi + Lipoyl-AMP in the cytosol. ATP:lipoate adenylyltransferase (EC 2.7.7.63), encoded by 47715_._277_._peg_._1661.

succinoglycan biosynthesis
- UDP-galactose + Undecaprenylphosphate <-> UMP + alpha-D-Galactosyl-diphosphoundecaprenol in the cytosol. UDP galactose:undecaprenyl-phosphate galactose phosphotransferase (EC 2.7.8.6), encoded by 47715_._277_._peg_._1114 or 47715_._277_._peg_._1152.

Selenocompound metabolism
- H+ + Selenophosphate + L-Seryl-tRNA(Sec) <-> Phosphate + L-Selenocysteinyl-tRNA(Sec) in the cytosol. selenophosphate:L-seryl-tRNASec selenium transferase (EC 2.9.1.1), encoded by 47715_._277_._peg_._1431 or 47715_._277_._peg_._2167.

Polycyclic aromatic hydrocarbon degradation
- H2O + NAD + 1-Hydroxy-2-naphthaldehyde <-> NADH + 2 H+ + 1-Hydroxy-2-naphthoate in the cytosol. rxn03921 (EC 1.2.1.-), encoded by 47715_._277_._peg_._64.
- H2O + NAD + o-Formylbenzoic acid <-> NADH + 2 H+ + Phthalate in the cytosol. 2-formylbenzoate:NAD+ oxidoreductase (EC 1.2.1.78), encoded by 47715_._277_._peg_._64.

Lysine degradation
- 2-Oxo-6-aminocaproate -> H2O + H+ + delta1-Piperideine-2-carboxylate in the cytosol. 6-Amino-2-oxohexanoate cyclation, no gene assigned.
- H2O + NADP + Lysopine <-> NADPH + Pyruvate + L-Lysine + H+ in the cytosol. N2-(D-1-carboxylethyl)-L-lysine:NADP+ oxidoreductase (L-lysine-forming) (EC 1.5.1.16), encoded by 47715_._277_._peg_._1301.

Flavone and flavonol biosynthesis
- S-Adenosyl-L-methionine + Apigenin <-> S-Adenosyl-homocysteine + H+ + Acacetin in the cytosol. S-Adenosyl-L-methionine:5,7,4'-trihydroxyflavone 4'-O-methyltransferase (EC 2.1.1.75), encoded by 47715_._277_._peg_._1042.

rubber biosynthesis
- Isopentenyldiphosphate + Farnesyldiphosphate -> PPi + H+ + trans,trans,cis-Geranylgeranyl diphosphate in the cytosol. Farnesyl diphosphate:Isopentenyl diphosphate farnesyl cistransferase (EC 2.5.1.-), encoded by 47715_._277_._peg_._1545.

Nitrogen metabolism
- H2O + NADP + Nitrite <-> NADPH + H+ + Nitrate in the cytosol. nitrite:NADP+ oxidoreductase (EC 1.7.1.2, 1.7.1.3), encoded by 47715_._277_._peg_._2242.

sophoraflavanone G biosynthesis
- DMAPP + Leachianone G <-> PPi + H+ + Sophoraflavanone G in the cytosol. dimethylallyl-diphosphate:leachianone-G 2''-dimethylallyltransferase (EC 2.5.1.71), encoded by 47715_._277_._peg_._1470.

glycerol degradation V
- Phosphoenolpyruvate + Glycerone <-> Pyruvate + Glycerone-phosphate in the cytosol. Phosphoenolpyruvate:glycerone phosphotransferase (EC 2.7.1.121), encoded by 47715_._277_._peg_._2632 or 47715_._277_._peg_._2632 or 47715_._277_._peg_._2631 or 47715_._277_._peg_._2630.

heterolactic fermentation
- NAD + 6-Phospho-D-gluconate <-> NADH + CO2 + D-Ribulose5-phosphate in the cytosol. rxn11040 (EC 1.1.1.343, 1.1.1.44), encoded by 47715_._277_._peg_._1444 or 47715_._277_._peg_._2853.

ATP biosynthesis
- ADP [cytosol] + Phosphate [cytosol] + 4 H+ [extracellular] <-> H2O [cytosol] + ATP [cytosol] + 3 H+ [cytosol]. F(1)-ATPase (EC 3.6.3.14, 7.1.2.2), encoded by 47715_._277_._peg_._1971 and 47715_._277_._peg_._1972 and 47715_._277_._peg_._1974 and 47715_._277_._peg_._1975 and 47715_._277_._peg_._1976.

D-Alanine metabolism
- L-Alanine <-> D-Alanine in the cytosol. alanine racemase (EC 5.1.1.1), encoded by 47715_._277_._peg_._569 or 47715_._277_._peg_._2869.
- ATP + 2 D-Alanine -> ADP + Phosphate + H+ + Ala-Ala in the cytosol. D-AlanineD-Alanine ligase (ADP-forming) (EC 6.3.2.4), no gene assigned.

Lipopolysaccharide biosynthesis
- CTP + KDO -> PPi + H+ + CMP-KDO in the cytosol. CTP:3-deoxy-D-manno-octulosonate cytidylyltransferase (EC 2.7.7.38), encoded by 47715_._277_._peg_._1546.

superpathway of methylglyoxal degradation
- D-Lactate + Ubiquinone-8 -> Pyruvate + Ubiquinol-8 in the cytosol. D-lactate dehydrogenase (EC 1.1.-.-, 1.1.2.4, 1.1.5.-), encoded by 47715_._277_._peg_._14 or 47715_._277_._peg_._979.

aerobic respiration I (cytochrome c)
- NADH + H+ + Ubiquinone-8 -> NAD + Ubiquinol-8 in the cytosol. dihydronicotinamide adenine dinucleotide-coenzyme Q reductase (EC 1.6.5.2, 1.6.5.3, 1.6.5.9), encoded by 47715_._277_._peg_._554.

dibenzothiophene desulfurization
- H2O + 2'-Hydroxybiphenyl-2-sulfinate <-> Sulfite + 2-Biphenylol in the cytosol. 2'-hydroxybiphenyl-2-sulfinate sulfohydrolase (EC 3.13.1.3), encoded by 47715_._277_._peg_._2703 or 47715_._277_._peg_._415.

lactose degradation II
- H2O + 3-Ketolactose <-> beta-D-Glucose + 3-Keto-beta-D-galactose in the cytosol. 3-Ketolactose galactohydrolase (EC 3.2.1.23), encoded by 47715_._277_._peg_._2795 or 47715_._277_._peg_._2796.

Carotenoid biosynthesis
- Violaxanthin <-> Neoxanthin in the cytosol. violaxanthin-neoxanthin isomerase (epoxide-opening) (EC 5.3.99.9), encoded by 47715_._277_._peg_._1002 or 47715_._277_._peg_._777.
- 9'-cis-Neoxanthin <-> 9-cis-Violaxanthin in the cytosol. violaxanthin-neoxanthin isomerase (epoxide-opening) (EC 5.3.99.9), encoded by 47715_._277_._peg_._1002 or 47715_._277_._peg_._777.

Cyanoamino acid metabolism
- (Z)-Phenylacetaldehyde oxime <-> H2O + Benzyl cyanide in the cytosol. (Z)-phenylacetaldehyde-oxime hydro-lyase (EC 4.99.1.7), encoded by 47715_._277_._peg_._569.

ophiobolin F biosynthesis
- Isopentenyldiphosphate + Geranylgeranyl diphosphate -> PPi + H+ + pendp in the cytosol. geranylgeranyl-diphosphate:isopentenyl-diphosphate transtransferase (EC 2.5.1.81), encoded by (47715_._277_._peg_._826 or 47715_._277_._peg_._957) or 47715_._277_._peg_._827.

Metabolism of xenobiotics by cytochrome P450
- NADH + H+ + Chloral hydrate <-> H2O + NAD + Trichloroethanol in the cytosol. Trichloroethanol:NAD+ oxidoreductase (EC 1.1.1.1), encoded by 47715_._277_._peg_._2406 or 47715_._277_._peg_._418.

Glycosphingolipid biosynthesis - ganglio series
- CMP-N-acetylneuraminate + GM3 <-> CMP + H+ + GD3 in the cytosol. CMP-N-acetylneuraminate:alpha-N-acetylneuraminyl-2,3-beta-D-galactoside alpha-2,8-N-acetylneuraminyltransferase (EC 2.4.99.8), encoded by 47715_._277_._peg_._1490.
- H2O + GM1 <-> Galactose + GM2 in the cytosol. D-Galactosyl-N-acetyl-D-galactosaminyl-(N-acetylneuraminyl)-D- galactosyl-D-glucosylceramide galactohydrolase (EC 3.2.1.23), encoded by 47715_._277_._peg_._2795 or 47715_._277_._peg_._2796.

Benzoate degradation
- H+ + 4-Carboxymuconolactone -> CO2 + 3-oxoadipate-enol-lactone in the cytosol. 4-Carboxymuconolactone carboxy-lyase (EC 4.1.1.44), encoded by 47715_._277_._peg_._1918 or 47715_._277_._peg_._1919.
- H2O + NADP + CO2 + Quinol -> NADPH + O2 + 2 H+ + 4-Hydroxybenzoate in the cytosol. 4-hydroxybenzoate,NADPH:oxygen oxidoreductase (1-hydroxylating, decarboxylating) (EC 1.14.13.64), no gene assigned.

long-chain fatty acid activation
- ATP + CoA + ocdca -> PPi + AMP + H+ + strcoa in the cytosol. acyl-coenzyme A ligase (EC 6.2.1.3), encoded by 47715_._277_._peg_._671.
- ATP + CoA + Myristic acid -> PPi + AMP + H+ + Myristoyl-CoA in the cytosol. acyl-coenzyme A ligase (EC 6.2.1.3), encoded by 47715_._277_._peg_._671.

vicianin bioactivation
- Mandelonitrile + Vicianose <-> H2O + (R)-Vicianin in the cytosol. rxn02604 (EC 3.2.1.119), encoded by 47715_._277_._peg_._2687 or 47715_._277_._peg_._389.

L-lysine biosynthesis V
- NADPH + H+ + N2-Acetyl-L-aminoadipyl-delta-phosphate -> NADP + Phosphate + N2-Acetyl-L-aminoadipate semialdehyde in the cytosol. rxn04658 (EC 1.2.1.-), encoded by 47715_._277_._peg_._64.

superpathway of cytosolic glycolysis (plants), pyruvate dehydrogenase and TCA cycle
- NAD + CoA + 2-Oxoglutarate <-> NADH + CO2 + Succinyl-CoA in the cytosol. 2-Oxoglutarate dehydrogenase complex (EC 1.2.1.M9, 1.2.4.2, 1.8.1.4), encoded by 47715_._277_._peg_._2616.

Drug metabolism - other enzymes
- PRPP + 5-FU <-> PPi + 5-Fluorouridine monophosphate in the cytosol. 5-fluorouridine monophosphate:diphosphate phospho-alpha-D-ribosyl-transferase (EC 2.4.2.10), encoded by 47715_._277_._peg_._1359.
- H2O + H+ + 5'-Deoxy-5-fluorocytidine <-> NH3 + Doxifluridine in the cytosol. 5'-deoxy-5-fluorocytidine aminohydrolase (EC 3.5.4.5), encoded by 47715_._277_._peg_._1487.

Styrene degradation
- H2O + Acrylamide -> NH3 + Acrylate in the cytosol. AMID5 (EC 3.5.1.4), encoded by 47715_._277_._peg_._190.

C5-Branched dibasic acid metabolism
- CO2 + 2-Oxobutyrate <-> H+ + Methyloxaloacetate in the cytosol. methyloxaloacetate carboxy-lyase (2-oxobutanoate-forming) (EC 4.1.1.3), encoded by 47715_._277_._peg_._1641.

Tyrosine metabolism
- O2 + 2 p-hydroxyphenylpyruvate <-> 2 CO2 + 2 4-Hydroxyphenylacetate in the cytosol. 4-Hydroxyphenylpyruvate:oxygen oxidoreductase (decarboxylating) (EC 1.2.3.13), encoded by 47715_._277_._peg_._1332 or 47715_._277_._peg_._995.
- NAD + 3,4-Dihydroxyphenylethyleneglycol <-> NADH + H+ + 3,4-Dihydroxymandelaldehyde in the cytosol. 3,4-Dihydroxyphenylethyleneglycol:NAD+ oxidoreductase (EC 1.1.1.1), encoded by 47715_._277_._peg_._2406 or 47715_._277_._peg_._418.

sedoheptulose bisphosphate bypass
- ATP + Sedoheptulose7-phosphate <-> ADP + H+ + Sedoheptulose 1,7-bisphosphate in the cytosol. ATP:Sedoheptulose 7-phosphate 1-phosphotransferase (EC 2.7.1.11), encoded by 47715_._277_._peg_._1767 or 47715_._277_._peg_._1928.

pentose phosphate pathway (oxidative branch) I
- NADP + D-glucose-6-phosphate <-> NADPH + H+ + 6-phospho-D-glucono-1-5-lactone in the cytosol. D-glucose-6-phosphate:NADP+ 1-oxidoreductase (EC 1.1.1.363, 1.1.1.49), encoded by 47715_._277_._peg_._2404.

2'-deoxymugineic acid phytosiderophore biosynthesis
- 3 S-Adenosyl-L-methionine <-> 4 H+ + 3 5-Methylthioadenosine + Nicotianamine in the cytosol. S-adenosyl-L-methionine:S-adenosyl-L-methionine 3-amino-3-carboxypropyltransferase (EC 2.5.1.43), encoded by 47715_._277_._peg_._2586.

superpathway of pentose and pentitol degradation
- D-Arabinonate <-> H2O + 2-Dehydro-3-deoxy-D-xylonate in the cytosol. D-Arabinonate hydro-lyase (EC 4.2.1.5), encoded by 47715_._277_._peg_._2635.

poly(ribitol phosphate) wall teichoic acid biosynthesis I (B. subtilis)
- UDP-N-acetyl-D-mannosamine + Undecaprenyl diphospho N-acetyl-glucosamine -> UDP + N-Acetyl-beta-D-mannosaminyl-1,4-N-acetyl-D- glucosaminyldiphosphoundecaprenol in the cytosol. UDP-N-acetyl-D-mannosamine:N-acetyl-beta-D-glucosaminyldiphosphoundecaprenol beta-1,4-N-acetylmannosaminyltransferase (EC 2.4.1.187), no gene assigned.

glycine betaine biosynthesis IV (from glycine)
- S-Adenosyl-homocysteine + H+ + BET -> S-Adenosyl-L-methionine + Dimethylglycine in the cytosol. S-adenosyl-L-methionine:N,N-dimethylglycine N-methyltransferase (EC 2.1.1.-, 2.1.1.157, 2.1.1.161), no gene assigned.
- S-Adenosyl-homocysteine + H+ + Dimethylglycine -> S-Adenosyl-L-methionine + Sarcosine in the cytosol. S-adenosyl-L-methionine:sarcosine N-methyltransferase (EC 2.1.1.-, 2.1.1.156, 2.1.1.157), no gene assigned.

superpathway of chorismate metabolism
- 1-4-Dihydroxy-2-naphthoate + Farnesylfarnesylgeraniol -> CO2 + PPi + 2-Demethylmenaquinol 8 in the cytosol. 1,4-dihydroxy-2-naphthoate octaprenyltransferase (EC 2.5.1.74), no gene assigned.
- S-Adenosyl-L-methionine + 2-Demethylmenaquinol 8 -> S-Adenosyl-homocysteine + H+ + Menaquinol 8 in the cytosol. S-adenosylmethione:2-demthylmenaquinole methyltransferase (menaquinone 8) (EC 2.1.1.163), no gene assigned.

L-isoleucine degradation I
- NAD + CoA + 3MOP -> NADH + CO2 + 2-Methylbutyryl-CoA in the cytosol. (S)-3-methyl-2-oxopentanoate:NAD+ 2-oxidoreductase (CoA-methylbutanoylating) (EC 1.2.1.-, 1.2.1.25), no gene assigned.

L-leucine degradation I
- NAD + CoA + 4MOP -> NADH + CO2 + Isovaleryl-CoA in the cytosol. 4-methyl-2-oxopentanoate:NAD+ oxidoreductase (CoA-mehtylpropanoylating) (EC 1.2.1.25), no gene assigned.

enterobacterial common antigen biosynthesis
- UDP-N-acetylglucosamine + Undecaprenylphosphate -> UMP + Undecaprenyl diphospho N-acetyl-glucosamine in the cytosol. UDP-N-acetyl-D-glucosamine:undecaprenyl-phosphate N-acetyl-D-glucosamine phosphotransferase (EC 2.7.8.33), no gene assigned.